Shigella_dysenteriae_M131649_SEED_model (yw595/SEED): Deoxyribose and Deoxynucleoside Catabolism
Organism: Shigella dysenteriae M131649
6 reactions and 6 genes.

1. Deoxyguanosine:orthophosphate ribosyltransferase (rxn01446), EC 2.4.2.4
   Phosphate + H+ + Deoxyguanosine <-> Guanine + deoxyribose-1-phosphate  (cytosol)
   Genes: (peg.2051) or (peg.2837)

2. Deoxyadenosine:orthophosphate ribosyltransferase (rxn01859), EC 2.4.2.4
   Phosphate + H+ + Deoxyadenosine <-> Adenine + deoxyribose-1-phosphate  (cytosol)
   Genes: (peg.2051) or (peg.2837)

3. 2-Deoxy-D-ribose 1-phosphate 1,5-phosphomutase (rxn01986), EC 5.4.2.7
   deoxyribose-1-phosphate <-> deoxyribose-5-phosphate  (cytosol)
   Genes: peg.2050

4. 2-Deoxy-D-ribose-5-phosphate acetaldehyde-lyase (rxn00784), EC 4.1.2.4
   deoxyribose-5-phosphate <-> Acetaldehyde + Glyceraldehyde3-phosphate  (cytosol)
   Genes: peg.2048

5. Deoxyribokinase (rxn01987), EC 2.7.1.15
   ADP + deoxyribose-5-phosphate <-> ATP + Thyminose  (cytosol)
   Genes: (peg.1494) or (peg.4627)

6. D-Ribose 1,5-phosphomutase (rxn00778), EC 5.4.2.7
   Ribose 1-phosphate <-> ribose-5-phosphate  (cytosol)
   Genes: peg.2050

Genes: peg.2051, peg.2837, peg.2050, peg.2048, peg.1494, peg.4627